S1SBMLmodel (MolecularBioinformatics/NAD-GSMM): Leucine degradation
Organism: Homo sapiens
5 reactions and 9 genes.

1. LEUTAm L-Leucine + 2-Oxoglutarate --> 4-Methyl-2-oxopentanoate + L-Glutamate, EC 2.6.1.42
   2-Oxoglutarate + L-Leucine <-> 4-Methyl-2-oxopentanoate + L-Glutamate  (unknownCompartment2)
   Genes: BCAT2

2. OIVD1m 4-Methyl-2-oxopentanoate + NAD+ + CoA -> NADH + CO2 + 3-Methylbutanoyl-CoA, EC 1.2.4.4, 2.3.1.168, 1.8.1.4
   4-Methyl-2-oxopentanoate + CoA + NAD -> CO2 + 3-Methylbutanoyl-CoA + NADH  (unknownCompartment2)
   Genes: BCKDHA and BCKDHB and DBT and DLD

3. r0655 3-Methylbutanoyl-CoA + Q --> 3-Methylcrotonyl-CoA + QH2, EC 1.3.8.4
   3-Methylbutanoyl-CoA + Ubiquinone -> 3-Methylcrotonyl-CoA + Ubiquinol  (unknownCompartment2)
   Genes: IVD

4. MCCCrm ATP + 3-Methylcrotonyl-CoA + HCO3 ---> ADP + Orthophosphate + 3-Methylglutaconyl-CoA, EC 6.4.1.4
   3-Methylcrotonyl-CoA + ATP + HCO3- -> 3-Methylglutaconyl-CoA + ADP + H + Orthophosphate  (unknownCompartment2)
   Genes: MCCC1 and MCCC2

5. MGCHrm 3-Methylglutaconyl-CoA + H2O --> (S)-3-Hydroxy-3-methylglutaryl-CoA, EC 4.2.1.18
   3-Methylglutaconyl-CoA + H2O <-> (S)-3-Hydroxy-3-methylglutaryl-CoA  (unknownCompartment2)
   Genes: AUH

Genes: BCAT2, BCKDHA, BCKDHB, DBT, DLD, IVD, MCCC1, MCCC2, AUH